Histidine metabolism in Shewanella baltica
Subsystem of Shewanella_baltica_S32_bc27__testmultiplegenomes_RAST_fbamodel_SEED_model (TheMEMOLab/SalmonMicrobialGenomeAtlas_SMGA), a genome-scale metabolic model of Shewanella baltica. It holds 15 reactions and 16 genes.
The model file names no subsystems; reactions are grouped by the subsystem or pathway that their identifiers have in BiGG, VMH, KEGG or MetaCyc, so a group may be only a fragment of its pathway.

1. 5-Amino-2-oxopentanoate:2-oxoglutarate aminotransferase (rxn02320_c0), EC 2.6.1.9
   2-Oxoglutarate + L-histidinol-phosphate <=> L-Glutamate + imidazole acetol-phosphate  (cytosol_0)
   Genes: Shewanella_baltica_S32_bc27__testmultiplegenomes.RAST.CDS.2523

2. N-Formimino-L-glutamate formiminohydrolase (rxn01639_c0), EC 3.5.3.8
   L-Glutamate + Formamide => H2O + N-Formimino-L-glutamate  (cytosol_0)
   Genes: Shewanella_baltica_S32_bc27__testmultiplegenomes.RAST.CDS.4005

3. 1 5 phospho D ribosyl ATP diphosphate phospho alpha D ribosyl transferase (rxn00789_c0), EC 2.4.2.17
   ATP + PRPP => PPi + H+ + Phosphoribosyl-ATP  (cytosol_0)
   Genes: Shewanella_baltica_S32_bc27__testmultiplegenomes.RAST.CDS.2521

4. Phosphoribosyl-ATP pyrophosphohydrolase (rxn02834_c0), EC 3.6.1.31
   H2O + Phosphoribosyl-ATP => PPi + 2 H+ + Phosphoribosyl-AMP  (cytosol_0)
   Genes: Shewanella_baltica_S32_bc27__testmultiplegenomes.RAST.CDS.2528

5. 1-(5-phospho-D-ribosyl)-AMP 1,6-hydrolase (rxn02835_c0), EC 3.5.4.19
   H2O + Phosphoribosyl-AMP <=> phosphoribosylformiminoaicar-phosphate  (cytosol_0)
   Genes: Shewanella_baltica_S32_bc27__testmultiplegenomes.RAST.CDS.2528

6. N 5 Phospho D ribosylformimino 5 amino 1 5 phospho D ribosyl 4 imidazolecarboxamide ketol isomerase (rxn03175_c0), EC 5.3.1.16
   H+ + phosphoribosylformiminoaicar-phosphate <=> phosphoribulosylformimino-AICAR-phosphate  (cytosol_0)
   Genes: Shewanella_baltica_S32_bc27__testmultiplegenomes.RAST.CDS.2526

7. Imidazole-glycerol-3-phosphate synthase (rxn03135_c0), EC 2.4.2.-, 4.1.3.-, 4.3.2.10
   L-Glutamine + phosphoribulosylformimino-AICAR-phosphate => L-Glutamate + 2 H+ + D-erythro-imidazol-glycerol-phosphate + AICAR  (cytosol_0)
   Genes: Shewanella_baltica_S32_bc27__testmultiplegenomes.RAST.CDS.2525 or Shewanella_baltica_S32_bc27__testmultiplegenomes.RAST.CDS.2527

8. D-erythro-1-(Imidazol-4-yl)glycerol 3-phosphate hydro-lyase (rxn02473_c0), EC 4.2.1.19
   D-erythro-imidazol-glycerol-phosphate => H2O + imidazole acetol-phosphate  (cytosol_0)
   Genes: Shewanella_baltica_S32_bc27__testmultiplegenomes.RAST.CDS.2524

9. L-Histidinol-phosphate phosphohydrolase (rxn02160_c0), EC 3.1.3.15
   H2O + L-histidinol-phosphate => Phosphate + L-Histidinol  (cytosol_0)
   Genes: Shewanella_baltica_S32_bc27__testmultiplegenomes.RAST.CDS.2524

10. L-Histidinol:NAD+ oxidoreductase (rxn02159_c0), EC 1.1.1.23
   NAD + L-Histidinol <=> NADH + H+ + L-Histidinal  (cytosol_0)
   Genes: Shewanella_baltica_S32_bc27__testmultiplegenomes.RAST.CDS.2522

11. L-Histidinal:NAD+ oxidoreductase (rxn00863_c0), EC 1.1.1.23
   H2O + NAD + L-Histidinal => NADH + 2 H+ + L-Histidine  (cytosol_0)
   Genes: Shewanella_baltica_S32_bc27__testmultiplegenomes.RAST.CDS.2522

12. L histidine ammonia lyase urocanate forming (rxn00867_c0), EC 4.3.1.3
   L-Histidine => NH3 + Urocanate  (cytosol_0)
   Genes: Shewanella_baltica_S32_bc27__testmultiplegenomes.RAST.CDS.2855 or Shewanella_baltica_S32_bc27__testmultiplegenomes.RAST.CDS.2854 or Shewanella_baltica_S32_bc27__testmultiplegenomes.RAST.CDS.107

13. 4,5-Dihydro-4-oxo-5-imidazolepropanoate hydro-lyase (rxn02085_c0), EC 4.2.1.49
   H+ + 4-Imidazolone-5-propanoate <=> H2O + Urocanate  (cytosol_0)
   Genes: Shewanella_baltica_S32_bc27__testmultiplegenomes.RAST.CDS.106

14. 4-imidazolone-5-propanoate amidohydrolase (rxn01642_c0), EC 3.5.2.7
   H2O + H+ + 4-Imidazolone-5-propanoate => N-Formimino-L-glutamate  (cytosol_0)
   Genes: Shewanella_baltica_S32_bc27__testmultiplegenomes.RAST.CDS.104

15. Imidazole acetaldehyde:NAD+ oxidoreductase (rxn02853_c0), EC 1.2.1.3
   H2O + NAD + Imidazole acetaldehyde => NADH + 2 H+ + 4-Imidazoleacetate  (cytosol_0)
   Genes: Shewanella_baltica_S32_bc27__testmultiplegenomes.RAST.CDS.1001 or Shewanella_baltica_S32_bc27__testmultiplegenomes.RAST.CDS.265

Genes: Shewanella_baltica_S32_bc27__testmultiplegenomes.RAST.CDS.2523, Shewanella_baltica_S32_bc27__testmultiplegenomes.RAST.CDS.2855, Shewanella_baltica_S32_bc27__testmultiplegenomes.RAST.CDS.2854, Shewanella_baltica_S32_bc27__testmultiplegenomes.RAST.CDS.107, Shewanella_baltica_S32_bc27__testmultiplegenomes.RAST.CDS.2521, Shewanella_baltica_S32_bc27__testmultiplegenomes.RAST.CDS.2524, Shewanella_baltica_S32_bc27__testmultiplegenomes.RAST.CDS.2522, Shewanella_baltica_S32_bc27__testmultiplegenomes.RAST.CDS.2528, Shewanella_baltica_S32_bc27__testmultiplegenomes.RAST.CDS.2526, Shewanella_baltica_S32_bc27__testmultiplegenomes.RAST.CDS.104, Shewanella_baltica_S32_bc27__testmultiplegenomes.RAST.CDS.2525, Shewanella_baltica_S32_bc27__testmultiplegenomes.RAST.CDS.2527, Shewanella_baltica_S32_bc27__testmultiplegenomes.RAST.CDS.1001, Shewanella_baltica_S32_bc27__testmultiplegenomes.RAST.CDS.265, Shewanella_baltica_S32_bc27__testmultiplegenomes.RAST.CDS.4005, Shewanella_baltica_S32_bc27__testmultiplegenomes.RAST.CDS.106